# Cobalamin transport and metabolism - Escherichia coli 55989 (EAEC)
KEGG pathway eck04980
Organism: Escherichia coli 55989 (EAEC) (Prokaryotes > Bacteria > Enterobacteria > Escherichia)
Projected from a reference pathway through KEGG orthologs, so not all of it need apply to this organism.
Class: Organismal Systems > Digestive system

## Interactions and regulation (reference wiring, genes placed by orthology)
  Cobamide coenzyme binds argK.

## Genes
  argK (EC55989_3206): membrane ATPase/protein kinase [K07588; EC 3.6.5.-]
  metH (EC55989_4504): homocysteine-N5-methyltetrahydrofolate transmethylase, B12-dependent [K00548; EC 2.1.1.13]
